AGORA2 Bacillus thuringiensis Bt407: genome-scale metabolic model of Bacillus thuringiensis Bt407 (version 2.01)
AGORA2 reconstructs the metabolism of human-associated microbes: drafts from KBase/ModelSEED refined with the DEMETER pipeline (Heinken et al. 2023, PMID 36658342).

The model has 1488 reactions, 1251 metabolites and 1095 genes. Metabolites by compartment: cytosol 1090, extracellular space 161.

Subsystems (reactions, genes):
- Glycerophospholipid metabolism: 190, 34
- Transport, extracellular: 179, 199
- Exchange/demand reaction: 174, 129
- Fatty acid synthesis: 119, 22
- Cell wall biosynthesis: 75, 38
- Nucleotide interconversion: 64, 45
- Valine, leucine, and isoleucine metabolism: 40, 38
- Arginine and proline metabolism: 36, 44
- Glycolysis/gluconeogenesis: 32, 35
- Methionine and cysteine metabolism: 29, 30
- Citric acid cycle: 26, 18
- Reactions with no subsystem: 25, 56
- Starch and sucrose metabolism: 23, 9
- Pyrimidine synthesis: 23, 19
- Folate metabolism: 22, 17
- Pentose phosphate pathway: 22, 23
- Ubiquinone and other terpenoid-quinone biosynthesis: 20, 9
- Glycine, serine, alanine, and threonine metabolism: 20, 26
- Peptide metabolism: 18, 7
- Pyruvate metabolism: 17, 26
- Histidine metabolism: 16, 18
- NAD metabolism: 15, 13
- Tryptophan metabolism: 14, 17
- Terpenoid backbone biosynthesis: 14, 10
- Aminosugar metabolism: 12, 14
- Pyrimidine catabolism: 12, 7
- Glyoxylate and dicarboxylate metabolism: 11, 15
- Butanoate metabolism: 11, 17
- Purine synthesis: 11, 12
- Thiamine metabolism: 11, 12
- Vitamin B2 metabolism: 11, 13
- Phenylalanine metabolism: 11, 13
- Vitamin B12 metabolism: 10, 3
- CoA synthesis: 10, 13
- Alanine and aspartate metabolism: 10, 18
- Heme synthesis: 10, 14
- Purine catabolism: 9, 15
- Propanoate metabolism: 9, 15
- Glutamate metabolism: 9, 13
- Fatty acid oxidation: 9, 10
- Drug metabolism: 8, 8
- Lysine metabolism: 7, 6
- Urea cycle: 7, 9
- Tyrosine metabolism: 6, 10
- Fructose and mannose metabolism: 6, 8
- Biotin metabolism: 5, 8
- Sulfur metabolism: 5, 8
- Unassigned: 5, 9
- Vitamin B6 metabolism: 4, 5
- Beta-alanine metabolism: 4, 3
- Nucleotide salvage pathway: 4, 5
- Tetrahydrobiopterin metabolism: 4, 4
- Cholesterol metabolism: 4, 4
- Galactose metabolism: 4, 9
- Inositol phosphate metabolism: 3, 1
- ROS detoxification: 3, 15
- Aminobenzoate degradation: 2, 3
- Pentose and glucuronate interconversions: 2, 4
- Glutathione metabolism: 2, 7
- Nucleotide sugar metabolism: 2, 4
- tRNA Charging: 2, 2
- Lipopolysaccharide biosynthesis: 2, 2
- Ascorbate and aldarate metabolism: 2, 1
- Biosynthesis of siderophore group nonribosomal peptides: 2, 8
- Nitrogen metabolism: 2, 2
- Naphthalene degradation: 2, 3
- Benzoate degradation: 1, 2
- Carbon fixation pathways in prokaryotes: 1, 1
- Phosphonate and phosphinate metabolism: 1, 1
- Miscellaneous: 1, 2
- Squalene and cholesterol synthesis: 1, 1
- Aminophosphonate metabolism: 1, 1
- Oxidative phosphorylation: 1, 1
- Lipoate metabolism: 1, 1
- Plant polysaccharide degradation: 1, 1
- Others: 1, 1